# De Novo Triacylglycerol Biosynthesis TG(16:0/16:0/22:4(7Z,10Z,13Z,16Z)) (SMP0017667, PW018542)

Organism: Homo sapiens
Category: Metabolic

## Description
A triglyceride (TG, triacylglycerol, TAG, or triacylglyceride) is an ester derived from glycerol and three fatty acids. Triglycerides are the main constituents of body fat in humans and other animals, as well as vegetable fat. They are also present in the blood to enable the bidirectional transference of adipose fat and blood glucose from the liver, and are a major component of human skin oils. (Wikipedia) De novo biosynthesis of triglycerides is also known as the phosphatidic acid pathway, and it is mainly associated with the liver and adipose tissue. All membrane-localized enzymes are coloured dark green in the image. First, dihydroxyacetone phosphate (or glycerone phosphate) from glycolysis is used by the cytosolic enzyme glycerol-3-phosphate dehydrogenase [NAD(+)] to synthesize sn-glycerol 3-phosphate. Second, the mitochondrial outer membrane enzyme glycerol-3-phosphate acyltransferase esterifies an acyl-group to the sn-1 position of sn-glycerol 3-phosphate to form 1-acyl-sn-glycerol 3-phosphate (lysophosphatidic acid or LPA). The next three steps are localized to the endoplasmic reticulum membrane. The enzyme 1-acyl-sn-glycerol-3-phosphate acyltransferase converts LPA into phosphatidic acid (1,2-diacyl-sn-glycerol 3-phosphate) by esterifying an acyl-group to the sn-2 position of the glycerol backbone. Next, magnesium-dependent phosphatidate phosphatase catalyzes the conversion of phosphatidic acid into diacylglycerol. Last, the enzyme diacylglycerol O-acyltransferase synthesizes triacylglycerol from diacylglycerol and a fatty acyl-CoA.

## Proteins
Glycerol-3-phosphate acyltransferase 1, mitochondrial (GPAM, Q9HCL2); Glycerol-3-phosphate dehydrogenase [NAD(+)], cytoplasmic (GPD1, P21695); 1-acyl-sn-glycerol-3-phosphate acyltransferase alpha (AGPAT1, Q99943); Diacylglycerol O-acyltransferase 1 (DGAT1, O75907); Phosphatidate phosphatase LPIN1 (LPIN1, Q14693)

## Metabolites
Adrenoyl-CoA; Coenzyme A; DG(16:0/16:0/0:0); Dihydroxyacetone phosphate; Glycerol 3-phosphate; Hydrogen Ion; LPA(16:0/0:0); NAD; NADH; PA(16:0/16:0); Palmityl-CoA; Phosphate; TG(16:0/16:0/22:4(7Z,10Z,13Z,16Z)); Water

## Reactions and transport
1. NADH + Dihydroxyacetone phosphate + Hydrogen Ion => NAD + Glycerol 3-phosphate; catalyst: Glycerol-3-phosphate dehydrogenase [NAD(+)], cytoplasmic (GPD1)
2. Palmityl-CoA + Glycerol 3-phosphate => Coenzyme A + LPA(16:0/0:0); catalyst: Glycerol-3-phosphate acyltransferase 1, mitochondrial (GPAM)
3. Palmityl-CoA + LPA(16:0/0:0) => Coenzyme A + PA(16:0/16:0); catalyst: 1-acyl-sn-glycerol-3-phosphate acyltransferase alpha (AGPAT1)
4. Water + PA(16:0/16:0) => DG(16:0/16:0/0:0) + Phosphate; catalyst: Phosphatidate phosphatase LPIN1 (LPIN1)
5. DG(16:0/16:0/0:0) + Adrenoyl-CoA => Coenzyme A + TG(16:0/16:0/22:4(7Z,10Z,13Z,16Z)); catalyst: Diacylglycerol O-acyltransferase 1 (DGAT1)

## Linked pathways
Glycolysis via Dihydroxyacetone phosphate

## References
PMID 18238778, PMID 21873652, PMID 16214399, PMID 8944226, PMID 24549054, PMID 7772607, PMID 14702039, PMID 17974005